Phospholipid Biosynthesis CL(15:0cycw5/16:0/15:0cycw5/14:0) (SMP0121423, PW122731)

Organism: Pseudomonas aeruginosa
Category: Metabolite Pathway / Metabolic
Propagated by homology from SMP0001111

Summary:
Phospholipids are membrane components in P. aeruginosa. All phospholipids contain sn-glycerol-3-phosphate esterified with fatty acids at the sn-1 and sn-2 positions. The reaction starts from a glycerone phosphate (dihydroxyacetone phosphate) produced in glycolysis. The glycerone phosphate is transformed into an sn-glycerol 3-phosphate (glycerol 3 phosphate) by NADPH-driven glycerol-3-phosphate dehydrogenase. sn-Glycerol 3-phosphate is transformed to a 1-acyl-sn-glycerol 3-phosphate (lysophosphatidic acid). This can be achieved by an sn-glycerol-3-phosphate acyltransferase that interacts either with a long-chain acyl-CoA or with an acyl-[acp]. The 1-acyl-sn-glycerol 3-phosphate is transformed into a 1,2-diacyl-sn-glycerol 3-phosphate (phosphatidic acid) through a 1-acylglycerol-3-phosphate O-acyltransferase. This compound is then converted into a CPD-diacylglycerol through a CTP phosphatidate cytididyltransferase. CPD-diacylglycerol can be transformed either into an L-1-phosphatidylserine or an L-1-phosphatidylglycerol-phosphate through a phosphatidylserine synthase or a phosphatidylglycerophosphate synthase, respectively. The L-1-phosphatidylserine transforms into L-1-phosphatidylethanolamine through a phosphatidylserine decarboxylase. On the other hand, L-1-phosphatidylglycerol-phosphate gets transformed into an L-1-phosphatidyl-glycerol through a phosphatidylglycerophosphatase. These 2 products combine to produce a cardiolipin and an ethanolamine. The L-1 phosphatidyl-glycerol can also interact with cardiolipin synthase resulting in a glycerol and a cardiolipin.

Proteins:
Cardiolipin synthase A (clsA, B7V5T6); acyl-[acp]; Phosphatidylserine decarboxylase proenzyme (psd, A6VD70); Glycerol-3-phosphate acyltransferase (plsB, B7V2U0)

Metabolites:
9,10-Methylenetetradecanoyl-CoA; CDP-DG(15:0cycw5/14:0); CDP-DG(15:0cycw5/16:0); CL(15:0cycw5/16:0/15:0cycw5/14:0); Carbon dioxide; Coenzyme A; Cytidine monophosphate; Cytidine triphosphate; Dihydroxyacetone phosphate; Ethanolamine; Glycerol; Glycerol 3-phosphate; Hydrogen Ion; L-Serine; LPA(15:0cycw5/0:0); NADP; NADPH; PA(15:0cycw5/16:0); PE(15:0cycw5/16:0); PG(15:0cycw5/14:0); PG(15:0cycw5/16:0); PGP(15:0cycw5/14:0); PS(15:0cycw5/16:0); Palmityl-CoA; Phosphate; Pyrophosphate; Water; a holo-[acyl-carrier protein]

Reactions and transport:
1. Dihydroxyacetone phosphate + Hydrogen Ion + NADPH => NADP + Glycerol 3-phosphate; enzyme: glycerol-3-phosphate dehydrogenase (aerobic); EC 1.1.1.94
2. Glycerol 3-phosphate + 9,10-Methylenetetradecanoyl-CoA => Coenzyme A + LPA(15:0cycw5/0:0); enzyme: Glycerol-3-phosphate acyltransferase (plsB)
3. LPA(15:0cycw5/0:0) + acyl-[acp] => a holo-[acyl-carrier protein] + PA(15:0cycw5/16:0); EC 2.3.1.51
4. Cytidine triphosphate + Hydrogen Ion + PA(15:0cycw5/16:0) => CDP-DG(15:0cycw5/16:0) + Pyrophosphate
5. CDP-DG(15:0cycw5/16:0) + L-Serine => Cytidine monophosphate + Hydrogen Ion + PS(15:0cycw5/16:0)
6. Hydrogen Ion + PS(15:0cycw5/16:0) => Carbon dioxide + PE(15:0cycw5/16:0); enzyme: Phosphatidylserine decarboxylase proenzyme (psd)
7. LPA(15:0cycw5/0:0) + Palmityl-CoA => Coenzyme A + PA(15:0cycw5/16:0)
8. acyl-[acp] + Glycerol 3-phosphate => a holo-[acyl-carrier protein] + LPA(15:0cycw5/0:0); enzyme: Glycerol-3-phosphate acyltransferase (plsB); EC 2.3.1.15
9. CDP-DG(15:0cycw5/14:0) + Glycerol 3-phosphate => Cytidine monophosphate + Hydrogen Ion + PGP(15:0cycw5/14:0); EC 2.7.8.5
10. Water + PGP(15:0cycw5/14:0) => PG(15:0cycw5/14:0) + Phosphate; enzyme: phosphatidylglycerophosphatase
11. PG(15:0cycw5/14:0) + PG(15:0cycw5/16:0) => Glycerol + CL(15:0cycw5/16:0/15:0cycw5/14:0); enzyme: cardiolipin synthase (clsA); EC 2.7.8.-
12. PG(15:0cycw5/14:0) + PE(15:0cycw5/16:0) => Ethanolamine + CL(15:0cycw5/16:0/15:0cycw5/14:0)

Linked pathways:
Glycolysis and Pyruvate Dehydrogenase (SMP0000807) via Dihydroxyacetone phosphate

References:
PMID 17038190, PMID 28767643, PMID 8654980, PMID 10984043, PMID 19047519